Cardiolipin Biosynthesis CL(a-13:0/15:0/i-16:0/i-24:0) (SMP0679000)

Organism: Rattus norvegicus
Category: Metabolite Pathway / Metabolic
Propagated by homology from SMP0232220

Summary:
Cardiolipin (CL) is an important component of the inner mitochondrial membrane where it constitutes about 20% of the total lipid composition. It is essential for the optimal function of numerous enzymes that are involved in mitochondrial energy metabolism (Wikipedia). Cardiolipin biosynthesis occurs mainly in the mitochondria, but there also exists an alternative synthesis route for CDP-diacylglycerol that takes place in the endoplasmic reticulum. This second route may supplement this pathway. All membrane-localized enzymes are coloured dark green in the image. First, dihydroxyacetone phosphate (or glycerone phosphate) from glycolysis is used by the cytosolic enzyme glycerol-3-phosphate dehydrogenase [NAD(+)] to synthesize sn-glycerol 3-phosphate. Second, the mitochondrial outer membrane enzyme glycerol-3-phosphate acyltransferase esterifies an acyl-group to the sn-1 position of sn-glycerol 3-phosphate to form 1-acyl-sn-glycerol 3-phosphate (lysophosphatidic acid or LPA). Third, the enzyme 1-acyl-sn-glycerol-3-phosphate acyltransferase converts LPA into phosphatidic acid (PA or 1,2-diacyl-sn-glycerol 3-phosphate) by esterifying an acyl-group to the sn-2 position of the glycerol backbone. PA is then transferred to the inner mitochondrial membrane to continue cardiolipin synthesis. Fourth, magnesium-dependent phosphatidate cytidylyltransferase catalyzes the conversion of PA into CDP-diacylglycerol. Fifth, CDP-diacylglycerol--glycerol-3-phosphate 3-phosphatidyltransferase synthesizes phosphatidylglycerophosphate (PGP). Sixth, phosphatidylglycerophosphatase and protein-tyrosine phosphatase dephosphorylates PGP to form phosphatidylglycerol (PG). Last, cardiolipin synthase catalyzes the synthesis of cardiolipin by transferring a phosphatidyl group from a second CDP-diacylglycerol to PG. It requires a divalent metal cation cofactor.

References:
PMID 15057822, PMID 22673903, PMID 15489334, PMID 15632090